A KEGG organism pathway
Organism: Ruegeria sp. TM1040 (Prokaryotes > Bacteria > Alphaproteobacteria > Ruegeria)
Projected from a reference pathway through KEGG orthologs, so not all of it need apply to this organism.

## Reactions
L-Tyrosine => L-Tyrosyl-tRNA(Tyr). ATP + L-Tyrosine + tRNA(Tyr) <=> AMP + Diphosphate + L-Tyrosyl-tRNA(Tyr) (R02918, EC 6.1.1.1). Catalysed by tyrosyl-tRNA synthetase: TM1040_0923.
L-Alanine => L-Alanyl-tRNA. ATP + L-Alanine + tRNA(Ala) <=> AMP + Diphosphate + L-Alanyl-tRNA (R03038, EC 6.1.1.7). Catalysed by alanyl-tRNA synthetase: TM1040_1232.
L-Arginine => L-Arginyl-tRNA(Arg). ATP + L-Arginine + tRNA(Arg) <=> AMP + Diphosphate + L-Arginyl-tRNA(Arg) (R03646, EC 6.1.1.19). Catalysed by arginyl-tRNA synthetase: TM1040_0903.
L-Asparaginyl-tRNA(Asn) => L-Aspartyl-tRNA(Asn). L-Asparaginyl-tRNA(Asn) + L-Glutamate + Orthophosphate + ADP <=> L-Aspartyl-tRNA(Asn) + L-Glutamine + ATP + H2O (R04212, EC 6.3.5.6). Catalysed by aspartyl-tRNA(Asn)/glutamyl-tRNA(Gln) amidotransferase subunit A: TM1040_0058, TM1040_0327, TM1040_1918; aspartyl-tRNA(Asn)/glutamyl-tRNA(Gln) amidotransferase subunit B: TM1040_0701; aspartyl-tRNA(Asn)/glutamyl-tRNA(Gln) amidotransferase subunit C: TM1040_1919.
L-Cysteine => L-Cysteinyl-tRNA(Cys). ATP + L-Cysteine + tRNA(Cys) <=> AMP + Diphosphate + L-Cysteinyl-tRNA(Cys) (R03650, EC 6.1.1.16). Catalysed by cysteinyl-tRNA synthetase: TM1040_1153.
Glutaminyl-tRNA => L-Glutamyl-tRNA(Gln). Glutaminyl-tRNA + L-Glutamate + Orthophosphate + ADP <=> L-Glutamyl-tRNA(Gln) + L-Glutamine + ATP + H2O (R03905, EC 6.3.5.7). Catalysed by aspartyl-tRNA(Asn)/glutamyl-tRNA(Gln) amidotransferase subunit A: TM1040_0058, TM1040_0327, TM1040_1918; aspartyl-tRNA(Asn)/glutamyl-tRNA(Gln) amidotransferase subunit B: TM1040_0701; aspartyl-tRNA(Asn)/glutamyl-tRNA(Gln) amidotransferase subunit C: TM1040_1919.
Glycine => Glycyl-tRNA(Gly). ATP + Glycine + tRNA(Gly) <=> AMP + Diphosphate + Glycyl-tRNA(Gly) (R03654, EC 6.1.1.14). Catalysed by glycyl-tRNA synthetase alpha chain: TM1040_2312; glycyl-tRNA synthetase beta chain: TM1040_2310.
L-Histidine => L-Histidyl-tRNA(His). ATP + L-Histidine + tRNA(His) <=> AMP + Diphosphate + L-Histidyl-tRNA(His) (R03655, EC 6.1.1.21). Catalysed by histidyl-tRNA synthetase: TM1040_0503.
L-Isoleucine => L-Isoleucyl-tRNA(Ile). ATP + L-Isoleucine + tRNA(Ile) <=> AMP + Diphosphate + L-Isoleucyl-tRNA(Ile) (R03656, EC 6.1.1.5). Catalysed by isoleucyl-tRNA synthetase: TM1040_2389.
L-Leucine => L-Leucyl-tRNA. ATP + L-Leucine + tRNA(Leu) <=> AMP + Diphosphate + L-Leucyl-tRNA (R03657, EC 6.1.1.4). Catalysed by leucyl-tRNA synthetase: TM1040_0045.
L-Lysine => L-Lysyl-tRNA. ATP + L-Lysine + tRNA(Lys) <=> AMP + Diphosphate + L-Lysyl-tRNA (R03658, EC 6.1.1.6). Catalysed by lysyl-tRNA synthetase, class I: TM1040_2261.
L-Methionine => L-Methionyl-tRNA. ATP + L-Methionine + tRNA(Met) <=> AMP + Diphosphate + L-Methionyl-tRNA (R03659, EC 6.1.1.10). Catalysed by methionyl-tRNA synthetase: TM1040_2197.
L-Methionyl-tRNA + 10-Formyltetrahydrofolate <=> Tetrahydrofolate + N-Formylmethionyl-tRNA (R03940, EC 2.1.2.9). Catalysed by methionyl-tRNA formyltransferase: TM1040_2577.
L-Phenylalanine => L-Phenylalanyl-tRNA(Phe). ATP + L-Phenylalanine + tRNA(Phe) <=> AMP + Diphosphate + L-Phenylalanyl-tRNA(Phe) (R03660, EC 6.1.1.20). Catalysed by phenylalanyl-tRNA synthetase alpha chain: TM1040_2511; phenylalanyl-tRNA synthetase beta chain: TM1040_3623.
L-Proline => L-Prolyl-tRNA(Pro). ATP + L-Proline + tRNA(Pro) <=> AMP + Diphosphate + L-Prolyl-tRNA(Pro) (R03661, EC 6.1.1.15). Catalysed by prolyl-tRNA synthetase: TM1040_1852.
L-Serine => L-Seryl-tRNA(Ser). ATP + L-Serine + tRNA(Ser) <=> AMP + Diphosphate + L-Seryl-tRNA(Ser) (R03662, EC 6.1.1.11). Catalysed by seryl-tRNA synthetase: TM1040_0994.
L-Threonine => L-Threonyl-tRNA(Thr). ATP + L-Threonine + tRNA(Thr) <=> AMP + Diphosphate + L-Threonyl-tRNA(Thr) (R03663, EC 6.1.1.3). Catalysed by threonyl-tRNA synthetase: TM1040_1721.
L-Tryptophan => L-Tryptophanyl-tRNA(Trp). ATP + L-Tryptophan + tRNA(Trp) <=> AMP + Diphosphate + L-Tryptophanyl-tRNA(Trp) (R03664, EC 6.1.1.2). Catalysed by tryptophanyl-tRNA synthetase: TM1040_0443.
L-Valine => L-Valyl-tRNA(Val). ATP + L-Valine + tRNA(Val) <=> AMP + Diphosphate + L-Valyl-tRNA(Val) (R03665, EC 6.1.1.9). Catalysed by valyl-tRNA synthetase: TM1040_1706.
L-Aspartate => L-Aspartyl-tRNA(Asp). tRNA(Asp) + L-Aspartate + ATP <=> L-Aspartyl-tRNA(Asp) + Diphosphate + AMP (R05577, EC 6.1.1.12). Catalysed by aspartyl-tRNA synthetase: TM1040_0635.
L-Glutamate => L-Glutamyl-tRNA(Glu). tRNA(Glu) + L-Glutamate + ATP <=> L-Glutamyl-tRNA(Glu) + Diphosphate + AMP (R05578, EC 6.1.1.17). Catalysed by glutamyl-tRNA synthetase: gltX2 (TM1040_1133), TM1040_2275.
L-Serine => L-Seryl-tRNA(Sec). ATP + L-Serine + tRNA(Sec) <=> AMP + Diphosphate + L-Seryl-tRNA(Sec) (R08218, EC 6.1.1.11). Catalysed by seryl-tRNA synthetase: TM1040_0994.

## Other genes on the map
TM1040_R0004: tRNA-Ala [K14218]
TM1040_R0057: tRNA-Ala [K14218]
TM1040_R0062: tRNA-Ala [K14218]
TM1040_R0065: tRNA-Ala [K14218]
TM1040_R0073: tRNA-Ala [K14218]
TM1040_R0084: tRNA-Ala [K14218]
TM1040_R0009: tRNA-Arg [K14219]
TM1040_R0022: tRNA-Arg [K14219]
TM1040_R0046: tRNA-Arg [K14219]
TM1040_R0053: tRNA-Arg [K14219]
TM1040_R0060: tRNA-Arg [K14219]
TM1040_R0018: tRNA-Asn [K14220]
TM1040_R0028: tRNA-Asn [K14220]
TM1040_R0014: tRNA-Asp [K14221]
TM1040_R0015: tRNA-Asp [K14221]
TM1040_R0016: tRNA-Asp [K14221]
TM1040_R0030: tRNA-Cys [K14222]
TM1040_R0011: tRNA-Gln [K14223]
TM1040_R0039: tRNA-Glu [K14224]
TM1040_R0040: tRNA-Glu [K14224]
TM1040_R0024: tRNA-Gly [K14225]
TM1040_R0031: tRNA-Gly [K14225]
TM1040_R0033: tRNA-Gly [K14225]
TM1040_R0034: tRNA-Gly [K14225]
TM1040_R0035: tRNA-Gly [K14225]
TM1040_R0038: tRNA-His [K14226]
TM1040_R0003: tRNA-Ile [K14227]
TM1040_R0058: tRNA-Ile [K14227]
TM1040_R0064: tRNA-Ile [K14227]
TM1040_R0072: tRNA-Ile [K14227]
TM1040_R0085: tRNA-Ile [K14227]
TM1040_R0020: tRNA-Leu [K14228]
TM1040_R0023: tRNA-Leu [K14228]
TM1040_R0029: tRNA-Leu [K14228]
TM1040_R0049: tRNA-Leu [K14228]
TM1040_R0050: tRNA-Leu [K14228]
TM1040_R0052: tRNA-Leu [K14228]
TM1040_R0047: tRNA-Lys [K14229]
TM1040_R0007: tRNA-Met [K14230]
TM1040_R0010: tRNA-Met [K14230]
TM1040_R0027: tRNA-Met [K14230]
TM1040_R0054: tRNA-Met [K14230]
TM1040_R0068: tRNA-Met [K14230]
TM1040_R0076: tRNA-Met [K14230]
TM1040_R0081: tRNA-Met [K14230]
TM1040_R0069: tRNA-Phe [K14231]
TM1040_R0017: tRNA-Pro [K14232]
TM1040_R0019: tRNA-Pro [K14232]
TM1040_R0080: tRNA-Pro [K14232]
TM1040_R0021: tRNA-Ser [K14233]
TM1040_R0025: tRNA-Ser [K14233]
TM1040_R0044: tRNA-Ser [K14233]
TM1040_R0077: tRNA-Ser [K14233]
TM1040_R0051: tRNA-Thr [K14234]
TM1040_R0070: tRNA-Thr [K14234]
TM1040_R0078: tRNA-Thr [K14234]
TM1040_R0087: tRNA-Thr [K14234]
TM1040_R0043: tRNA-Trp [K14235]
TM1040_R0036: pseudogene [K14236]
TM1040_R0001: tRNA-Val [K14237]
TM1040_R0012: tRNA-Val [K14237]
TM1040_R0013: tRNA-Val [K14237]

This pathway is Aminoacyl-tRNA biosynthesis - Ruegeria sp. TM1040.
KEGG pathway sit00970
Class: Genetic Information Processing > Translation
